One subsystem of Stanieria-Cyanosphaera (paromita98/RECONSTRUCTION-OF-GENOME-SCALE-METABOLIC-MODEL), a genome-scale metabolic model of Stanieria cyanosphaera: 3 reactions and 3 genes.

1. ATP:L-aspartate 4-phosphotransferase, EC 2.7.2.4
   ATP + L-Aspartate ⇌ ADP + 4-Phospho-L-aspartate  (cytosol)
   Genes: NC_019748_1_2704686_2705951

2. L-Aspartate-4-semialdehyde:NADP+ oxidoreductase (phosphorylating), EC 1.2.1.11
   Phosphate + NADP + L-Aspartate4-semialdehyde ⇌ H+ + NADPH + 4-Phospho-L-aspartate  (cytosol)
   Genes: NC_019748_1_2846987_2847973

3. L-aspartate semialdehyde sulfurtransferase, EC 2.8.1.16
   3 H+ + H2S + L-Aspartate4-semialdehyde + 2 Reducedferredoxin → H2O + Homocysteine + 2 Oxidizedferredoxin  (cytosol)
   Genes: NC_019748_1_3340684_3341415

Subsystem: L-methionine biosynthesis IV